One subsystem of AGORA2 Bacteroides ovatus 3 8 47FAA, a genome-scale metabolic model of Bacteroides ovatus 3 8 47FAA, version 2.01: 9 reactions and 17 genes.

1. 2,2-iminodipropanoate:NAD+ oxidoreductase (L-alanine-forming)
   Alanopine + H2O + NAD+ ⇌ L-alanine + H+ + NADH + Pyruvate  (cytosol)
   Genes: WP_004304907.1

2. N-(D-1-carboxyethyl)-beta-alanine:NAD+ oxidoreductase(beta-alanine-forming)
   beta-Alanopine + H2O + NAD+ ⇌ beta-alanine + H+ + NADH + Pyruvate  (cytosol)
   Genes: HMPREF1017_RS04315 or WP_004302999.1 or WP_004307186.1

3. N-Acetyl-beta-alanine amidohydrolase
   H2O + N-Acetyl-beta-alanine ⇌ Acetate + beta-alanine  (cytosol)
   Genes: WP_004303528.1 or HMPREF1017_RS19335 or WP_004305156.1 or WP_004303529.1 or HMPREF1017_RS10970 or HMPREF1017_RS19330

4. Aminobutyraldehyde Dehydrogenase, EC 1.2.1.-, 1.2.1.19, 1.2.1.3
   4-Aminobutanal + H2O + NAD+ → 4-Aminobutanoate + 2 H+ + NADH  (cytosol)
   Genes: HMPREF1017_RS20515 or (HMPREF1017_RS11245 or Bovatus_RS18350)

5. 4-Aminobutyraldehyde:nad[c]+ oxidoreductase, EC 1.2.1.3
   4-Aminobutanal + H2O + NADP+ ⇌ 4-Aminobutanoate + 2 H+ + NADPH  (cytosol)
   Genes: HMPREF1017_RS20515

6. 3-Aminopropanoate:2-oxoglutarate aminotransferase, irreversible, EC 2.6.1.19, 2.6.1.55
   L-glutamate + 3-oxopropanoate → 2-Oxoglutarate + beta-alanine  (cytosol)
   Genes: WP_004304007.1

7. Aspartate 1-Decarboxylase, EC 4.1.1.11, 4.1.1.15
   L-aspartate + H+ → beta-alanine + CO2  (cytosol)
   Genes: 665954.3.2367.peg

8. beta-Alanyl-CoA cmmonia-lyase
   beta-Alanyl-CoA ⇌ H+ + Ammonium + acryloyl-CoA(4-)  (cytosol)
   Genes: HMPREF1017_RS11625 or argH

9. Beta-Aminopropion Aldehyde:NAD+ Oxidoreductase
   beta-Aminopropion aldehyde + H2O + NAD+ → beta-alanine + 2 H+ + NADH  (cytosol)
   Genes: HMPREF1017_RS20515

Subsystem: Beta-alanine metabolism